# Cationic antimicrobial peptide (CAMP) resistance - Rickettsia rickettsii Arizona
KEGG pathway rra01503
Organism: Rickettsia rickettsii Arizona (Prokaryotes > Bacteria > Alphaproteobacteria > Rickettsia)
Derived from the reference map by orthology, which does not show that the pathway is active here.
Class: Human Diseases > Drug resistance: antimicrobial

Cationic antimicrobial peptides (CAMPs) play an important role in host defense against microbial infection and are key components of the innate immune response. These are found among all classes of life ranging from prokaryotes to humans. In addition to the natural peptides, thousands of synthetic variants have been produced. CAMPs weaken the integrity of the bacterial inner and outer membranes and subsequently kill bacterial cells. On the other hand, bacteria have developed a number of mechanisms against CAMPs. These resistance mechanisms include decreased affinity to CAMPs by substitution of anionic cell surface constituents with cationic molecules; biosynthesis and crosslinking of cell envelope components; external trapping mechanisms that bind or neutralize the CAMPs by direct secretion of proteins, or the release of CAMPs binding molecules from the host cell surface; membrane efflux pumps; and production of peptidases.

Interactions and regulation (reference wiring, genes placed by orthology)
- RPO_00035 [lpxA] activates KDO2-lipid A.

Genes
- RPO_00955: endopeptidase [K04771; EC 3.4.21.107]
- RPO_01730: outer membrane protein tolC precursor [K12340]
- RPO_00035: UDP-N-acetylglucosamine acyltransferase [K00677; EC 2.3.1.129]
